Phenylpropanoid biosynthesis in Helicobacter pylori NQ4060
Subsystem of AGORA2 Helicobacter pylori NQ4060, a genome-scale metabolic model of Helicobacter pylori NQ4060, version 2.01. It holds 4 reactions and 2 genes.
Reactions are grouped by the subsystem they have in other AGORA2 strains.

1. Coniferyl aldehyde:NADP oxidoreductase (CALDHOR)
   Coniferaldehyde + Water + Nicotinamide adenine dinucleotide phosphate <-> Ferulate + 2 proton + Nicotinamide adenine dinucleotide phosphate - reduced  (cytoplasm)
   Genes: HPNQ4060_RS04625 or WP_000418325.1

2. Coniferyl aldehyde:NAD oxidoreductase (CALDOR)
   Coniferaldehyde + Water + Nicotinamide adenine dinucleotide <-> Ferulate + 2 proton + Nicotinamide adenine dinucleotide - reduced  (cytoplasm)
   Genes: HPNQ4060_RS04625 or WP_000418325.1

3. sinapoyl aldehyde:NADP oxidoreductase (SALDOR)
   Water + Nicotinamide adenine dinucleotide phosphate + Sinapaldehyde <-> 2 proton + Nicotinamide adenine dinucleotide phosphate - reduced + Sinapate  (cytoplasm)
   Genes: WP_000418325.1 or HPNQ4060_RS04625

4. sinapoyl aldehyde:NAD oxidoreductase (SPLALDOR)
   Water + Nicotinamide adenine dinucleotide + Sinapaldehyde <-> 2 proton + Nicotinamide adenine dinucleotide - reduced + Sinapate  (cytoplasm)
   Genes: HPNQ4060_RS04625 or WP_000418325.1

Genes: HPNQ4060_RS04625, WP_000418325.1